SRR9206426.asm1 (Gibbons-Lab/2021_microbiome_course_data): Nucleotides and nucleic acids
Organism: an organism or community that the file does not name
7 reactions and 3 genes.
The model file names no subsystems; reactions are grouped by the subsystem or pathway that their identifiers have in BiGG, VMH, KEGG or MetaCyc, so a group may be only a fragment of its pathway.

1. 3  nucleotidase  3  AMP (3NUCLE1), EC 3.1.3.6
   3 AMP + H2O <-> Adenosine + Phosphate  (cytosol)
   Genes: k141_49_191

2. 3  nucleotidase  3  UMP (3NUCLE2), EC 3.1.3.6
   3 UMP + H2O <-> Phosphate + Uridine  (cytosol)
   Genes: k141_49_191

3. 3  nucleotidase  3  cMP (3NUCLE3), EC 3.1.3.6
   3 CMP + H2O <-> Cytidine + Phosphate  (cytosol)
   Genes: k141_49_191

4. 3  nucleotidase  guanosine 3  phosphate (3NUCLE4), EC 3.1.3.6
   Guanosine 3 phosphate + H2O <-> Guanosine + Phosphate  (cytosol)
   Genes: k141_49_191

5. Deoxycytidine kinase (ADADir), EC 2.7.1.145, 2.7.1.213, 2.7.1.74
   ATP + Deoxycytidine -> ADP + DCMP + H+  (cytosol)
   Genes: k141_49_361

6. Phosphoribosylformylglycinamidine synthase (PRFGS_1), EC 6.3.5.3
   ATP + N2-Formyl-N1-(5-phospho-D-ribosyl)glycinamide + L-Glutamine + H2O -> ADP + 2-(Formamido)-N1-(5-phospho-D-ribosyl)acetamidine + L-Glutamate + 2 H+ + Phosphate  (cytosol)
   Genes: k141_42_45

7. Uricase (URIC), EC 1.7.3.3
   2 H2O + O2 + Urate -> Allantoin + CO2 + Hydrogen peroxide  (cytosol)

Genes: k141_49_191, k141_49_361, k141_42_45